One subsystem of 2_gapfilling_blastp (AuReMe/MeneVal), a genome-scale metabolic model of an organism or community that the file does not name: 6 reactions and 6 genes.

- chorismate <=> isochorismate in the cytosol. Menaquinone-specific isochorismate synthase, encoded by (c2809) or (c0680).
- H+ + isochorismate + 2-oxoglutarate => 2-succinyl-5-enolpyruvoyl-6-hydroxy-3-cyclohexene-1-carboxylate + CO2 in the cytosol. 2-succinyl-5-enolpyruvyl-6-hydroxy-3-cyclohexene-1-carboxylate, encoded by c2808.
- 2-succinyl-5-enolpyruvoyl-6-hydroxy-3-cyclohexene-1-carboxylate => (1R,6R)-6-hydroxy-2-succinylcyclohexa-2,4-diene-1-carboxylate + pyruvate in the cytosol. 2-succinyl-6-hydroxy-2,4-cyclohexadiene-1-carboxylate synthase, encoded by c2808.
- (1R,6R)-6-hydroxy-2-succinylcyclohexa-2,4-diene-1-carboxylate => 2-succinylbenzoate + H2O in the cytosol. O-succinylbenzoate-CoA synthase, encoded by c2804.
- 2-succinylbenzoate + CoA + ATP => 4-(2'-carboxyphenyl)-4-oxobutyryl-CoA + AMP + diphosphate in the cytosol. O-succinylbenzoate-CoA synthase, encoded by (c2803) or (c2804).
- H+ + 4-(2'-carboxyphenyl)-4-oxobutyryl-CoA => 1,4-dihydroxy-2-naphthoyl-CoA + H2O in the cytosol. Naphthoate synthase, encoded by c2805.

Genes: c2808, c2809, c0680, c2805, c2803, c2804

Subsystem: 2-carboxy-1,4-naphthoquinol biosynthesis